# Cardiolipin Biosynthesis CL(18:2(9Z,12Z)/16:0/18:1(9Z)/18:4(6Z,9Z,12Z,15Z)) (SMP0656693)

Organism: Rattus norvegicus
Category: Metabolite Pathway / Metabolic
Propagated by homology from SMP02168

## Description
Cardiolipin (CL) is an important component of the inner mitochondrial membrane where it constitutes about 20% of the total lipid composition. It is essential for the optimal function of numerous enzymes that are involved in mitochondrial energy metabolism (Wikipedia). Cardiolipin biosynthesis occurs mainly in the mitochondria, but there also exists an alternative synthesis route for CDP-diacylglycerol that takes place in the endoplasmic reticulum. This second route may supplement this pathway. All membrane-localized enzymes are coloured dark green in the image. First, dihydroxyacetone phosphate (or glycerone phosphate) from glycolysis is used by the cytosolic enzyme glycerol-3-phosphate dehydrogenase [NAD(+)] to synthesize sn-glycerol 3-phosphate. Second, the mitochondrial outer membrane enzyme glycerol-3-phosphate acyltransferase esterifies an acyl-group to the sn-1 position of sn-glycerol 3-phosphate to form 1-acyl-sn-glycerol 3-phosphate (lysophosphatidic acid or LPA). Third, the enzyme 1-acyl-sn-glycerol-3-phosphate acyltransferase converts LPA into phosphatidic acid (PA or 1,2-diacyl-sn-glycerol 3-phosphate) by esterifying an acyl-group to the sn-2 position of the glycerol backbone. PA is then transferred to the inner mitochondrial membrane to continue cardiolipin synthesis. Fourth, magnesium-dependent phosphatidate cytidylyltransferase catalyzes the conversion of PA into CDP-diacylglycerol. Fifth, CDP-diacylglycerol--glycerol-3-phosphate 3-phosphatidyltransferase synthesizes phosphatidylglycerophosphate (PGP). Sixth, phosphatidylglycerophosphatase and protein-tyrosine phosphatase dephosphorylates PGP to form phosphatidylglycerol (PG). Last, cardiolipin synthase catalyzes the synthesis of cardiolipin by transferring a phosphatidyl group from a second CDP-diacylglycerol to PG. It requires a divalent metal cation cofactor.

## References
PMID 15057822, PMID 22673903, PMID 15489334, PMID 15632090